Pathway: Carbon metabolism - Jeotgalibaca dankookensis
KEGG pathway jda01200
Organism: Jeotgalibaca dankookensis (Prokaryotes > Bacteria > Bacilli > Jeotgalibaca)
The steps and any description are KEGG's general ones. This genome's genes are matched to them by orthology.
Class: Pathway map

Carbon metabolism is the most basic aspect of life. This map presents an overall view of central carbon metabolism, where the number of carbons is shown for each compound denoted by a circle, excluding a cofactor (CoA, CoM, THF, or THMPT) that is replaced by an asterisk. The map contains carbon utilization pathways of glycolysis (map00010), pentose phosphate pathway (map00030), and citrate cycle (map00020), and six known carbon fixation pathways (map00710 and map00720) as well as some pathways of methane metabolism (map00680). The six carbon fixation pathways are: (1) reductive pentose phosphate cycle (Calvin cycle) in plants and cyanobacteria that perform oxygenic photosynthesis, (2) reductive citrate cycle in photosynthetic green sulfur bacteria and some chemolithoautotrophs, (3) 3-hydroxypropionate bi-cycle in photosynthetic green nonsulfur bacteria, two variants of 4-hydroxybutyrate pathways in Crenarchaeota called (4) hydroxypropionate-hydroxybutyrate cycle and (5) dicarboxylate-hydroxybutyrate cycle, and (6) reductive acetyl-CoA pathway in methanogenic bacteria.

Glycolysis, core module involving three-carbon compounds (module M00002, complete in this genome)
1. Glycerone phosphate <=> D-Glyceraldehyde 3-phosphate. D-Glyceraldehyde 3-phosphate <=> Glycerone phosphate (R01015, EC 5.3.1.1). Catalysed by triosephosphate isomerase (TIM): tpiA (BW727_101085).
2. D-Glyceraldehyde 3-phosphate <=> 3-Phospho-D-glyceroyl phosphate. D-Glyceraldehyde 3-phosphate + Orthophosphate + NAD+ <=> 3-Phospho-D-glyceroyl phosphate + NADH + H+ (R01061, EC 1.2.1.12). Catalysed by glyceraldehyde 3-phosphate dehydrogenase (phosphorylating): gapA1 (BW727_101087).
3. 3-Phospho-D-glyceroyl phosphate <=> 3-Phospho-D-glycerate. ATP + 3-Phospho-D-glycerate <=> ADP + 3-Phospho-D-glyceroyl phosphate (R01512, EC 2.7.2.3). Catalysed by phosphoglycerate kinase: pgk (BW727_101086).
4. 3-Phospho-D-glycerate <=> 2-Phospho-D-glycerate. 2-Phospho-D-glycerate <=> 3-Phospho-D-glycerate (R01518, EC 5.4.2.12). Catalysed by 2,3-bisphosphoglycerate-independent phosphoglycerate mutase: gpmI (BW727_101084).
5. 2-Phospho-D-glycerate <=> Phosphoenolpyruvate. 2-Phospho-D-glycerate <=> Phosphoenolpyruvate + H2O (R00658, EC 4.2.1.11). Catalysed by enolase 1/2/3: eno (BW727_101083).
6. Phosphoenolpyruvate => Pyruvate. ATP + Pyruvate <=> ADP + Phosphoenolpyruvate (R00200, EC 2.7.1.40). Catalysed by pyruvate kinase: pyk (BW727_100637).

Pentose phosphate pathway, oxidative phase, glucose-6P => ribulose-5P (module M00006, complete in this genome)
1. beta-D-Glucose 6-phosphate => D-Glucono-1,5-lactone 6-phosphate. beta-D-Glucose 6-phosphate + NADP+ <=> D-Glucono-1,5-lactone 6-phosphate + NADPH + H+ (R02736, EC 1.1.1.363, 1.1.1.49). Catalysed by glucose-6-phosphate 1-dehydrogenase: zwf_1 (BW727_100593), zwf_2 (BW727_100834). Alternatively: beta-D-Glucose 6-phosphate + NAD+ <=> D-Glucono-1,5-lactone 6-phosphate + NADH + H+ (R10907, EC 1.1.1.363, 1.1.1.388). Catalysed by glucose-6-phosphate 1-dehydrogenase: zwf_1, zwf_2; NAD+ dependent glucose-6-phosphate dehydrogenase: udh (BW727_101137).
2. D-Glucono-1,5-lactone 6-phosphate => 6-Phospho-D-gluconate. D-Glucono-1,5-lactone 6-phosphate + H2O <=> 6-Phospho-D-gluconate (R02035, EC 3.1.1.31). Catalysed by 6-phosphogluconolactonase: pgl (BW727_101116).
3. 6-Phospho-D-gluconate => D-Ribulose 5-phosphate. 6-Phospho-D-gluconate + NADP+ <=> D-Ribulose 5-phosphate + CO2 + NADPH + H+ (R01528, EC 1.1.1.44). Catalysed by 6-phosphogluconate dehydrogenase: gnd (BW727_100607). Alternatively: 6-Phospho-D-gluconate + NAD+ <=> D-Ribulose 5-phosphate + CO2 + NADH + H+ (R10221, EC 1.1.1.343). Catalysed by 6-phosphogluconate dehydrogenase: gnd.

Glycine cleavage system (module M00621, complete in this genome)
1. Glycine + Lipoylprotein <=> [Protein]-S8-aminomethyldihydrolipoyllysine + CO2 (R03425, EC 1.4.4.2). Catalysed by glycine cleavage system P protein (glycine dehydrogenase) subunit 1: gcvPA (BW727_101198); glycine cleavage system P protein (glycine dehydrogenase) subunit 2: gcvPB (BW727_101197).
2. [Protein]-S8-aminomethyldihydrolipoyllysine + Tetrahydrofolate <=> Dihydrolipoylprotein + 5,10-Methylenetetrahydrofolate + Ammonia (R04125, EC 2.1.2.10). Catalysed by glycine cleavage system T protein (aminomethyltransferase): gcvT (BW727_101200).
3. Dihydrolipoylprotein => Lipoylprotein. Dihydrolipoylprotein + NAD+ <=> Lipoylprotein + NADH + H+ (R03815, EC 1.8.1.4). Catalysed by dihydrolipoyl dehydrogenase: pdhD (BW727_100510), lpd (BW727_101906).
4. From the substrate of step 2: Glycine + Tetrahydrofolate => Ammonia + 5,10-Methylenetetrahydrofolate. Glycine + Tetrahydrofolate + NAD+ <=> 5,10-Methylenetetrahydrofolate + Ammonia + CO2 + NADH + H+ (R01221, EC 1.4.1.27). Catalysed by glycine cleavage system P protein (glycine dehydrogenase) subunit 1: gcvPA; glycine cleavage system P protein (glycine dehydrogenase) subunit 2: gcvPB; dihydrolipoyl dehydrogenase: pdhD, lpd; glycine cleavage system T protein (aminomethyltransferase): gcvT; glycine cleavage system H protein: BW727_101032, gcvH (BW727_101199).

Cysteine biosynthesis, serine => cysteine (module M00021, complete in this genome)
1. L-Serine => O-Acetyl-L-serine. L-Serine + Acetyl-CoA <=> O-Acetyl-L-serine + CoA (R00586, EC 2.3.1.30). Catalysed by serine O-acetyltransferase: cysE (BW727_100997).
2. O-Acetyl-L-serine + Hydrogen sulfide => L-Cysteine. O-Acetyl-L-serine + Hydrogen sulfide <=> L-Cysteine + Acetate (R00897, EC 2.5.1.47). Catalysed by cysteine synthase: cysK1 (BW727_100998).

Phosphate acetyltransferase-acetate kinase pathway, acetyl-CoA => acetate (module M00579, complete in this genome)
1. Acetyl-CoA <=> Acetyl phosphate. Acetyl-CoA + Orthophosphate <=> CoA + Acetyl phosphate (R00230, EC 2.3.1.8). Catalysed by phosphate acetyltransferase: pta_1 (BW727_101283); putative phosphotransacetylase: pduL (BW727_100372).
2. Acetyl phosphate <=> Acetate. ATP + Acetate <=> ADP + Acetyl phosphate (R00315, EC 2.7.2.1). Catalysed by acetate kinase: ackA (BW727_100480).

Pentose phosphate pathway (Pentose phosphate cycle) (module M00004, partly present)
1. beta-D-Glucose 6-phosphate => D-Glucono-1,5-lactone 6-phosphate. Reaction R02736 (zwf_1, zwf_2), as in step 1 of module M00006. Alternatively: Reaction R10907 (zwf_1, zwf_2, udh), as in step 1 of module M00006.
2. D-Glucono-1,5-lactone 6-phosphate => 6-Phospho-D-gluconate. Reaction R02035 (pgl), as in step 2 of module M00006.
3. 6-Phospho-D-gluconate => D-Ribulose 5-phosphate. Reaction R01528 (gnd), as in step 3 of module M00006. Alternatively: Reaction R10221 (gnd), as in step 3 of module M00006.
4. D-Ribulose 5-phosphate <=> D-Xylulose 5-phosphate (R01529, EC 5.1.3.1). Catalysed by ribulose-phosphate 3-epimerase: rpe (BW727_100551).
5. From the product of step 3: D-Ribulose 5-phosphate <=> D-Ribose 5-phosphate. D-Ribose 5-phosphate <=> D-Ribulose 5-phosphate (R01056, EC 5.3.1.6). Catalysed by ribose 5-phosphate isomerase A: rpiA (BW727_101272).
6. D-Ribose 5-phosphate + D-Xylulose 5-phosphate <=> Sedoheptulose 7-phosphate + D-Glyceraldehyde 3-phosphate. Sedoheptulose 7-phosphate + D-Glyceraldehyde 3-phosphate <=> D-Ribose 5-phosphate + D-Xylulose 5-phosphate (R01641, EC 2.2.1.1). Catalysed by transketolase: tkt (BW727_102059).
7. Sedoheptulose 7-phosphate + D-Glyceraldehyde 3-phosphate <=> D-Erythrose 4-phosphate + D-Fructose 6-phosphate. Reaction R08575. No gene is listed for this step.
8. D-Erythrose 4-phosphate + D-Xylulose 5-phosphate <=> D-Fructose 6-phosphate + D-Glyceraldehyde 3-phosphate. D-Fructose 6-phosphate + D-Glyceraldehyde 3-phosphate <=> D-Erythrose 4-phosphate + D-Xylulose 5-phosphate (R01067, EC 2.2.1.1). Catalysed by transketolase: tkt.
9. D-Fructose 6-phosphate <=> alpha-D-Glucose 6-phosphate. alpha-D-Glucose 6-phosphate <=> D-Fructose 6-phosphate (R13199, EC 5.3.1.9). Catalysed by glucose-6-phosphate isomerase: pgi (BW727_100984).
10. alpha-D-Glucose 6-phosphate <=> beta-D-Glucose 6-phosphate (R02739, EC 5.3.1.9). Catalysed by glucose-6-phosphate isomerase: pgi.

Glycolysis (Embden-Meyerhof pathway), glucose => pyruvate (module M00001, partly present)
1. alpha-D-Glucose => alpha-D-Glucose 6-phosphate. ATP + alpha-D-Glucose <=> ADP + alpha-D-Glucose 6-phosphate (R01786, EC 2.7.1.2). Catalysed by glucokinase: glcK (BW727_100605), bglK_1 (BW727_101400).
2. alpha-D-Glucose 6-phosphate <=> D-Fructose 6-phosphate. Reaction R13199 (pgi), as in step 9 of module M00004.
3. D-Fructose 6-phosphate => D-Fructose 1,6-bisphosphate. ATP + D-Fructose 6-phosphate <=> ADP + D-Fructose 1,6-bisphosphate (R00756, EC 2.7.1.11). Catalysed by 6-phosphofructokinase 1: pfkA (BW727_100636).
4. D-Fructose 1,6-bisphosphate <=> Glycerone phosphate + D-Glyceraldehyde 3-phosphate. Reaction R01068. No gene is listed for this step.
5. Glycerone phosphate <=> D-Glyceraldehyde 3-phosphate. Reaction R01015 (tpiA), as in step 1 of module M00002.
6. D-Glyceraldehyde 3-phosphate <=> 3-Phospho-D-glyceroyl phosphate. Reaction R01061 (gapA1), as in step 2 of module M00002.
7. 3-Phospho-D-glyceroyl phosphate <=> 3-Phospho-D-glycerate. Reaction R01512 (pgk), as in step 3 of module M00002.
8. 3-Phospho-D-glycerate <=> 2-Phospho-D-glycerate. Reaction R01518 (gpmI), as in step 4 of module M00002.
9. 2-Phospho-D-glycerate <=> Phosphoenolpyruvate. Reaction R00658 (eno), as in step 5 of module M00002.
10. Phosphoenolpyruvate => Pyruvate. Reaction R00200 (pyk), as in step 6 of module M00002.

Further reactions
  Acetyl-CoA => Malonyl-CoA. ATP + Acetyl-CoA + HCO3- <=> ADP + Orthophosphate + Malonyl-CoA (R00742, EC 6.4.1.2). Catalysed by acetyl-CoA carboxylase, biotin carboxylase subunit: accC (BW727_100888); acetyl-CoA carboxylase carboxyl transferase subunit alpha: accA (BW727_100886); acetyl-CoA carboxylase carboxyl transferase subunit beta: accD (BW727_100887); acetyl-CoA carboxylase biotin carboxyl carrier protein: accB (BW727_100890).
  Fumarate <=> (S)-Malate. (S)-Malate <=> Fumarate + H2O (R01082, EC 4.2.1.2). Catalysed by fumarate hydratase, class II: fumC (BW727_101148).
  Crotonoyl-CoA <=> (S)-3-Hydroxybutanoyl-CoA. (S)-3-Hydroxybutanoyl-CoA <=> Crotonoyl-CoA + H2O (R03026, EC 4.2.1.150). Catalysed by short-chain-enoyl-CoA hydratase: crt (BW727_101412).
  Acetoacetyl-CoA <=> Acetyl-CoA. 2 Acetyl-CoA <=> CoA + Acetoacetyl-CoA (R00238, EC 2.3.1.9). Catalysed by acetyl-CoA C-acetyltransferase: thlA (BW727_101415).
  Pyruvate => Phosphoenolpyruvate. ATP + Pyruvate + Orthophosphate <=> AMP + Phosphoenolpyruvate + Diphosphate (R00206, EC 2.7.9.1). Catalysed by pyruvate, orthophosphate dikinase: ppdK (BW727_101000).
  Pyruvate => Oxaloacetate. ATP + Pyruvate + HCO3- <=> ADP + Orthophosphate + Oxaloacetate (R00344, EC 6.4.1.1). Catalysed by pyruvate carboxylase: cfiB (BW727_101201).
  Glycine => L-Serine. 5,10-Methylenetetrahydrofolate + Glycine + H2O <=> Tetrahydrofolate + L-Serine (R00945, EC 2.1.2.1). Catalysed by glycine hydroxymethyltransferase: glyA (BW727_101104).
  (S)-Malate <=> Pyruvate. (S)-Malate + NAD+ <=> Pyruvate + CO2 + NADH + H+ (R00214, EC 1.1.1.38). Catalysed by malate dehydrogenase (oxaloacetate-decarboxylating): BW727_101149.
  Formate + Tetrahydrofolate => 10-Formyltetrahydrofolate. Tetrahydrofolate + Formate + ATP <=> ADP + Orthophosphate + 10-Formyltetrahydrofolate (R00943, EC 6.3.4.3). Catalysed by formate--tetrahydrofolate ligase: fhs1 (BW727_100692).
  10-Formyltetrahydrofolate => 5,10-Methenyltetrahydrofolate. 5,10-Methenyltetrahydrofolate + H2O <=> 10-Formyltetrahydrofolate + H+ (R01655, EC 3.5.4.9). Catalysed by methylenetetrahydrofolate dehydrogenase (NADP+) / methenyltetrahydrofolate cyclohydrolase: folD (BW727_100909).
  5,10-Methenyltetrahydrofolate => 5,10-Methylenetetrahydrofolate. 5,10-Methylenetetrahydrofolate + NADP+ <=> 5,10-Methenyltetrahydrofolate + NADPH (R01220, EC 1.5.1.5). Catalysed by methylenetetrahydrofolate dehydrogenase (NADP+) / methenyltetrahydrofolate cyclohydrolase: folD.
  2-Dehydro-3-deoxy-6-phospho-D-gluconate <=> D-Glyceraldehyde 3-phosphate + Pyruvate (R05605, EC 4.1.2.14). Catalysed by 2-dehydro-3-deoxyphosphogluconate aldolase / (4S)-4-hydroxy-2-oxoglutarate aldolase: kdgA (BW727_101509).
  Oxaloacetate => Phosphoenolpyruvate. ATP + Oxaloacetate <=> ADP + Phosphoenolpyruvate + CO2 (R00341, EC 4.1.1.49). Catalysed by phosphoenolpyruvate carboxykinase (ATP): BW727_100690.
  D-Ribose 5-phosphate <=> 5-Phospho-alpha-D-ribose 1-diphosphate. ATP + D-Ribose 5-phosphate <=> AMP + 5-Phospho-alpha-D-ribose 1-diphosphate (R01049, EC 2.7.6.1). Catalysed by ribose-phosphate pyrophosphokinase: prs_1 (BW727_101018), prs_2 (BW727_101486).
  Pyruvate => Acetyl-CoA. Pyruvate + CoA + NAD+ <=> Acetyl-CoA + CO2 + NADH + H+ (R00209, EC 1.2.1.104). Catalysed by pyruvate dehydrogenase E1 component subunit alpha: pdhA (BW727_100507); pyruvate dehydrogenase E1 component subunit beta: pdhB (BW727_100508); dihydrolipoyl dehydrogenase: pdhD, lpd; pyruvate dehydrogenase E2 component (dihydrolipoyllysine-residue acetyltransferase): pdhC_1 (BW727_100509).
  Crotonoyl-CoA => Butanoyl-CoA. Butanoyl-CoA + NAD+ <=> Crotonoyl-CoA + NADH + H+ (R01171, EC 1.3.1.44). Catalysed by enoyl-[acyl-carrier protein] reductase / trans-2-enoyl-CoA reductase (NAD+): fabV (BW727_101649).
  (S)-3-Hydroxybutanoyl-CoA <=> Acetoacetyl-CoA. (S)-3-Hydroxybutanoyl-CoA + NADP+ <=> Acetoacetyl-CoA + NADPH + H+ (R01976, EC 1.1.1.157). Catalysed by 3-hydroxybutyryl-CoA dehydrogenase: mmgB (BW727_101413).
  2-Oxoglutarate => Succinyl-CoA. 2-Oxoglutarate + CoA + NAD+ <=> Succinyl-CoA + CO2 + NADH + H+ (R08549, EC 1.2.1.105). Catalysed by dihydrolipoyl dehydrogenase: pdhD, lpd.
  alpha-D-Glucose 6-phosphate <=> beta-D-Fructose 6-phosphate (R02740, EC 5.3.1.9). Catalysed by glucose-6-phosphate isomerase: pgi.
  Ammonia => Carbamoyl phosphate. ATP + Ammonia + HCO3- <=> ADP + Carbamoyl phosphate + H2O (R00150, EC 2.7.2.2). Catalysed by carbamate kinase: arcC1 (BW727_101519).
  D-Gluconic acid => 6-Phospho-D-gluconate. ATP + D-Gluconic acid <=> ADP + 6-Phospho-D-gluconate (R01737, EC 2.7.1.12). Catalysed by gluconokinase: xylB (BW727_101592).
  Formaldehyde => Formate. S-Formylglutathione + H2O <=> Formate + Glutathione (R00527, EC 3.1.2.12). Catalysed by S-formylglutathione hydrolase: BW727_101168.
  Formaldehyde => Formate. S-(Hydroxymethyl)glutathione + NAD+ <=> S-Formylglutathione + NADH + H+ (R06983, EC 1.1.1.284). Catalysed by S-(hydroxymethyl)glutathione dehydrogenase / alcohol dehydrogenase: frmA (BW727_101169).

Modules complete in this genome
  Cysteine biosynthesis, serine => cysteine (M00021)
  Glycolysis, core module involving three-carbon compounds (M00002)
  PRPP biosynthesis, ribose-5P => PRPP (M00005)
  Pentose phosphate pathway, oxidative phase, glucose-6P => ribulose-5P (M00006)
  Glycine cleavage system (M00621)
  Phosphate acetyltransferase-acetate kinase pathway, acetyl-CoA => acetate (M00579)
  Pyruvate oxidation, pyruvate => acetyl-CoA (M00307)
